A KEGG organism pathway
Organism: Chlamydia trachomatis B/Jali20/OT (Prokaryotes > Bacteria > Chlamydiota > Chlamydia)
Genes are placed on KEGG's reference pathway by orthology. The organism may not use every step.

Reaction sequence 1 (genes listed for only part of it):
Step 1: D-Glyceraldehyde 3-phosphate + Pyruvate <=> 1-Deoxy-D-xylulose 5-phosphate. Pyruvate + D-Glyceraldehyde 3-phosphate <=> 1-Deoxy-D-xylulose 5-phosphate + CO2 (R05636, EC 2.2.1.7). Catalysed by 1-deoxy-D-xylulose-5-phosphate synthase: dxs (JALI_3281).
Step 2: 1-Deoxy-D-xylulose 5-phosphate => 2-C-Methyl-D-erythritol 4-phosphate. 2-C-Methyl-D-erythritol 4-phosphate + NADP+ <=> 1-Deoxy-D-xylulose 5-phosphate + NADPH + H+ (R05688, EC 1.1.1.267). Catalysed by 1-deoxy-D-xylulose-5-phosphate reductoisomerase: dxr (JALI_0701).
Step 3: 2-C-Methyl-D-erythritol 4-phosphate => 4-(Cytidine 5'-diphospho)-2-C-methyl-D-erythritol. 2-C-Methyl-D-erythritol 4-phosphate + CTP <=> 4-(Cytidine 5'-diphospho)-2-C-methyl-D-erythritol + Diphosphate (R05633, EC 2.7.7.60). Catalysed by 2-C-methyl-D-erythritol 4-phosphate cytidylyltransferase: ispD (JALI_4641).
Step 4: 4-(Cytidine 5'-diphospho)-2-C-methyl-D-erythritol => 2-Phospho-4-(cytidine 5'-diphospho)-2-C-methyl-D-erythritol. 4-(Cytidine 5'-diphospho)-2-C-methyl-D-erythritol + ATP <=> 2-Phospho-4-(cytidine 5'-diphospho)-2-C-methyl-D-erythritol + ADP (R05634, EC 2.7.1.148). Catalysed by 4-diphosphocytidyl-2-C-methyl-D-erythritol kinase: ispE (JALI_8101).
Step 5: 2-Phospho-4-(cytidine 5'-diphospho)-2-C-methyl-D-erythritol => 2-C-Methyl-D-erythritol 2,4-cyclodiphosphate. 2-Phospho-4-(cytidine 5'-diphospho)-2-C-methyl-D-erythritol <=> 2-C-Methyl-D-erythritol 2,4-cyclodiphosphate + CMP (R05637, EC 4.6.1.12). Catalysed by 2-C-methyl-D-erythritol 2,4-cyclodiphosphate synthase: ispF (JALI_4351).
Step 6: 2-C-Methyl-D-erythritol 2,4-cyclodiphosphate => 1-Hydroxy-2-methyl-2-butenyl 4-diphosphate. 2-C-Methyl-D-erythritol 2,4-cyclodiphosphate + 2 Reduced ferredoxin <=> 1-Hydroxy-2-methyl-2-butenyl 4-diphosphate + H2O + 2 Oxidized ferredoxin (R08689, EC 1.17.7.1). Catalysed by (E)-4-hydroxy-3-methylbut-2-enyl-diphosphate synthase: gcpE (JALI_0561). Alternatively: 1-Hydroxy-2-methyl-2-butenyl 4-diphosphate + H2O + Oxidized flavodoxin <=> 2-C-Methyl-D-erythritol 2,4-cyclodiphosphate + Reduced flavodoxin (R10859, EC 1.17.7.3). Catalysed by (E)-4-hydroxy-3-methylbut-2-enyl-diphosphate synthase: gcpE.
Step 7: 1-Hydroxy-2-methyl-2-butenyl 4-diphosphate => Isopentenyl diphosphate. 1-Hydroxy-2-methyl-2-butenyl 4-diphosphate + 2 Reduced ferredoxin + 2 H+ <=> Isopentenyl diphosphate + 2 Oxidized ferredoxin + H2O (R05884, EC 1.17.7.4). Catalysed by 4-hydroxy-3-methylbut-2-en-1-yl diphosphate reductase: ispH (JALI_8701).
Step 8: Isopentenyl diphosphate <=> Dimethylallyl diphosphate. Reaction R01123. No gene is listed for this step.

Reaction sequence 2:
Step 1: Dimethylallyl diphosphate + Isopentenyl diphosphate => Geranyl diphosphate. Dimethylallyl diphosphate + Isopentenyl diphosphate <=> Diphosphate + Geranyl diphosphate (R01658, EC 2.5.1.1). Catalysed by geranylgeranyl diphosphate synthase, type II: ispA (JALI_6321).
Step 2: Geranyl diphosphate + Isopentenyl diphosphate => trans,trans-Farnesyl diphosphate. Geranyl diphosphate + Isopentenyl diphosphate <=> Diphosphate + trans,trans-Farnesyl diphosphate (R02003, EC 2.5.1.10). Catalysed by geranylgeranyl diphosphate synthase, type II: ispA.
Step 3: trans,trans-Farnesyl diphosphate + Isopentenyl diphosphate => Geranylgeranyl diphosphate. trans,trans-Farnesyl diphosphate + Isopentenyl diphosphate <=> Diphosphate + Geranylgeranyl diphosphate (R02061, EC 2.5.1.29). Catalysed by geranylgeranyl diphosphate synthase, type II: ispA.

Further reactions:
  trans-Anhydromevalonate 5-phosphate => Isopentenyl phosphate. trans-Anhydromevalonate 5-phosphate <=> Isopentenyl phosphate + CO2 (R12895, EC 4.1.1.126). Catalysed by flavin prenyltransferase: JALI_2141.
  1-Hydroxy-2-methyl-2-butenyl 4-diphosphate => Dimethylallyl diphosphate. Dimethylallyl diphosphate + 2 Oxidized ferredoxin + H2O <=> 1-Hydroxy-2-methyl-2-butenyl 4-diphosphate + 2 Reduced ferredoxin + 2 H+ (R08210, EC 1.17.7.4). Catalysed by 4-hydroxy-3-methylbut-2-en-1-yl diphosphate reductase: ispH.
  trans,trans-Farnesyl diphosphate => di-trans,poly-cis-Undecaprenyl diphosphate. trans,trans-Farnesyl diphosphate + 8 Isopentenyl diphosphate <=> di-trans,poly-cis-Undecaprenyl diphosphate + 8 Diphosphate (R06447, EC 2.5.1.31). Catalysed by undecaprenyl diphosphate synthase: uppS (JALI_4521).

This pathway is Terpenoid backbone biosynthesis - Chlamydia trachomatis B/Jali20/OT.
KEGG pathway ctj00900
Class: Metabolism > Metabolism of terpenoids and polyketides
